Primary bile acid biosynthesis in Eggerthella lenta
Subsystem of 84112.437 (emmamglass/ProbioticsAndWomensHealth), a genome-scale metabolic model of Eggerthella lenta. It holds 3 reactions and 1 gene.
The model file names no subsystems; reactions are grouped by the subsystem or pathway that their identifiers have in BiGG, VMH, KEGG or MetaCyc, so a group may be only a fragment of its pathway.
Identifiers like pcay:FRD00_09620 are KEGG genes, often of other species, which seem to stand in for this genome's matching genes.

1. 3Alpha,7Alpha,24-Trihydroxy-5Beta-Cholestanoyl-Coa Hydro-Lyase [3Alpha,7Alpha-Dihydroxy-5Beta-Cholest-24-Enoyl-Coa-Forming], EC 4.2.1.107
   3alpha,7alpha-Dihydroxy-5beta-cholest-24-enoyl-CoA + H2O <=> 3alpha,7alpha,24-Trihydroxy-5beta-cholestanoyl-CoA  (cytosol)
   Genes: pcay:FRD00_09620

2. (24R,25R)-3alpha,7alpha,12alpha,24-tetrahydroxy-5beta-cholestanoyl-CoA hydro-lyase, EC 4.2.1.107
   (24R,25R)-3alpha,7alpha,12alpha,24-Tetrahydroxy-5beta-cholestan-26- oyl-CoA <=> 3alpha,7alpha,12alpha-Trihydroxy-5beta-cholest-24-enoyl-CoA + H2O  (cytosol)
   Genes: pcay:FRD00_09620

3. 3alpha,7alpha,12alpha,24-tetrahydroxy-5beta-cholestanoyl-CoA:NAD+ oxidoreductase, EC 1.1.1.35
   NAD + (24R,25R)-3alpha,7alpha,12alpha,24-Tetrahydroxy-5beta-cholestan-26- oyl-CoA <=> 3alpha,7alpha,12alpha-Trihydroxy-5beta-24-oxocholestanoyl-CoA + NADH + H+  (cytosol)
   Genes: pcay:FRD00_09620